One subsystem of blankName (saracardoso/Metabolic_Models), a genome-scale metabolic model of Homo sapiens: 32 reactions and 24 genes.

reaction | equation | compartment | EC | gene rule | PMID
MAR00815 | LacCer pool + UDP-N-acetyl-D-galactosamine -> GA2 + H+ + UDP | cytosol | 2.4.1.92 | B4GALNT1 | -
MAR00816 | GA2 + UDP-galactose -> GA1 + H+ + UDP | cytosol | 2.4.1.62 | B3GALT4 | -
MAR00817 | CMP-N-acetylneuraminate + GA1 -> CMP + GM1b + H+ | cytosol | 2.4.99.4 | ST3GAL1 or ST3GAL4 or ST3GAL2 | -
MAR00822 | CMP-N-acetylneuraminate + GM1b -> CMP + GD1c + H+ | cytosol | 2.4.99.- | ST8SIA5 | - Closed in the default model.
MAR00823 | CMP-N-acetylneuraminate + GM1b -> CMP + GD1a + H+ | cytosol | 2.4.99.-, 2.4.99.7 | ST6GALNAC5 or ST6GALNAC4 or ST6GALNAC6 or ST6GALNAC3 | -
MAR00838 | GD1a + H2O -> GM1 + N-acetylneuraminate | cytosol | 3.2.1.18 | NEU2 or NEU3 or NEU4 or NEU1 | -
MAR00830 | GM1 + H2O -> galactose + GM2 | cytosol | 3.2.1.23 | LCT and GLB1L and GLB1 and TMPPE | -
MAR00828 | GM2 + H2O -> GM3 + N-acetylgalactosamine | cytosol | 3.2.1.52 | HEXB or HEXD or HEXA | -
MAR00825 | GM3 + H2O -> LacCer pool + N-acetylneuraminate | cytosol | 3.2.1.18 | NEU2 or NEU3 or NEU4 or NEU1 | -
MAR00824 | CMP-N-acetylneuraminate + LacCer pool -> CMP + GM3 + H+ | cytosol | 2.4.99.9 | ST3GAL5 | -
MAR00827 | GM3 + UDP-N-acetyl-D-galactosamine -> GM2 + H+ + UDP | cytosol | 2.4.1.92 | B4GALNT1 | -
MAR00829 | GM2 + UDP-galactose -> GM1 + H+ + UDP | cytosol | 2.4.1.62 | B3GALT4 | -
MAR00837 | CMP-N-acetylneuraminate + GM1 -> CMP + GD1a + H+ | cytosol | 2.4.99.4 | ST3GAL1 or ST3GAL4 or ST3GAL2 | -
MAR00839 | CMP-N-acetylneuraminate + GD1a -> CMP + GT1a + H+ | cytosol | 2.4.99.- | ST8SIA5 | - Closed in the default model.
MAR00854 | CMP-N-acetylneuraminate + GT1a -> CMP + GQ1b + H+ | cytosol | 2.4.99.8 | ST8SIA1 | -
MAR00847 | GQ1b + H2O -> GT1b + N-acetylneuraminate | cytosol | 3.2.1.18 | NEU2 or NEU3 or NEU4 or NEU1 | -
MAR00845 | GT1b + H2O -> GD1b + N-acetylneuraminate | cytosol | 3.2.1.18 | NEU2 or NEU3 or NEU4 or NEU1 | -
MAR00844 | CMP-N-acetylneuraminate + GD1b -> CMP + GT1b + H+ | cytosol | 2.4.99.4 | ST3GAL1 or ST3GAL4 or ST3GAL2 | -
MAR00846 | CMP-N-acetylneuraminate + GT1b -> CMP + GQ1b + H+ | cytosol | 2.4.99.- | ST8SIA5 | -
MAR00848 | CMP-N-acetylneuraminate + GT1b -> CMP + GQ1balpha + H+ | cytosol | 2.4.99.- | ST6GALNAC6 | -
MAR00853 | CMP-N-acetylneuraminate + GD1a -> CMP + GT1b + H+ | cytosol | 2.4.99.8 | ST8SIA1 | -
MAR00852 | CMP-N-acetylneuraminate + GM1 -> CMP + GD1b + H+ | cytosol | 2.4.99.8 | ST8SIA1 | -
MAR00850 | GM2 + H2O -> GA2 + N-acetylneuraminate | cytosol | 3.2.1.18 | NEU2 or NEU3 or NEU4 or NEU1 | -
MAR00821 | GA2 + H2O -> LacCer pool + N-acetylgalactosamine | cytosol | 3.2.1.52 | HEXB or HEXD or HEXA | -
MAR00849 | CMP-N-acetylneuraminate + GA2 -> CMP + GM2 + H+ | cytosol | 2.4.99.9 | ST6GALNAC2 or ST3GAL5 | - Closed in the default model.
MAR00851 | CMP-N-acetylneuraminate + GM2 -> CMP + GD2 + H+ | cytosol | 2.4.99.8 | ST8SIA1 | -
MAR00843 | GD2 + UDP-galactose -> GD1b + H+ + UDP | cytosol | 2.4.1.62 | B3GALT4 | -
MAR00841 | CMP-N-acetylneuraminate + GM3 -> CMP + GD3 + H+ | cytosol | 2.4.99.8 | ST8SIA1 | -
MAR00842 | GD3 + UDP-N-acetyl-D-galactosamine -> GD2 + H+ + UDP | cytosol | 2.4.1.92 | B4GALNT1 | - Closed in the default model.
MAR00855 | CMP-N-acetylneuraminate + GD3 -> CMP + GT3 + H+ | cytosol | 2.4.99.8, 2.4.99.- | ST8SIA5 or ST8SIA1 | - Closed in the default model.
MAR00819 | GA1 + H2O -> GA2 + galactose | cytosol | 3.2.1.23 | LCT and GLB1L and GLB1 and TMPPE | - Closed in the default model.
MAR00820 | CMP-N-acetylneuraminate + GA1 -> CMP + GM1 + H+ | cytosol | 2.4.99.9 | ST3GAL5 | -

Genes: B4GALNT1, B3GALT4, ST3GAL1, ST3GAL4, ST3GAL2, LCT, GLB1L, GLB1, TMPPE, ST3GAL5, HEXB, HEXD, HEXA, ST8SIA5, ST6GALNAC5, ST6GALNAC4, ST6GALNAC6, ST6GALNAC3, NEU2, NEU3, NEU4, NEU1, ST8SIA1, ST6GALNAC2

Subsystem: Glycosphingolipid biosynthesis-ganglio series